One subsystem of Lactobacillus kefiranofaciens subsp. kefiranofaciens DSM 5016 = JCM 6985 (Tjmoutinho/Lactobacillus), a genome-scale metabolic model of Lactobacillus kefiranofaciens subsp. kefiranofaciens DSM 5016 = JCM 6985: 8 reactions and 5 genes.
The model file names no subsystems; reactions are grouped by the subsystem or pathway that their identifiers have in BiGG, VMH, KEGG or MetaCyc, so a group may be only a fragment of its pathway.

reaction | equation | compartment | EC | gene rule | PMID
L-ornithine carboxy-lyase (putrescine-forming) | Ornithine + H+ => CO2 + Putrescine | cytosol | 4.1.1.17 | 1423827_._3_._peg_._732 or 1423827_._3_._peg_._1807 | -
L-glutamate 5-semialdehyde dehydratase (spontaneous) | L-Glutamate5-semialdehyde => H2O + H+ + 1-Pyrroline-5-carboxylate | cytosol | - | - | -
gamma-glutamyl-gamma aminobutyric acid dehydrogenase | H2O + NADP + gamma-glutamyl-gamma-butyraldehyde => NADPH + 2 H+ + gamma-Glutamyl-GABA | cytosol | 1.2.1.- | 1423827_._3_._peg_._1801 | -
L-Arginine iminohydrolase | H2O + L-Arginine => NH3 + Citrulline | cytosol | 3.5.3.6 | 1423827_._3_._peg_._86 or 1423827_._3_._peg_._86 | -
4-aminobutanal:NAD+ 1-oxidoreductase | H2O + NAD + 4-Aminobutanal => NADH + 2 H+ + GABA | cytosol | 1.2.1.-, 1.2.1.19, 1.2.1.3 | 1423827_._3_._peg_._1801 | -
rxn05126 | H2O + NAD + gamma-glutamyl-gamma-butyraldehyde => NADH + 2 H+ + gamma-Glutamyl-GABA | cytosol | 1.2.1.- | 1423827_._3_._peg_._1801 | -
N2-succinyl-L-arginine iminohydrolase (decarboxylating) | 2 H2O + 2 H+ + N2-Succinyl-L-arginine => CO2 + 2 NH3 + N2-Succinyl-L-ornithine | cytosol | 2.6.1.69, 3.5.3.23 | 1423827_._3_._peg_._86 | -
Carbamoyl-phosphate:L-ornithine carbamoyltransferase | Ornithine + Carbamoylphosphate => Phosphate + H+ + Citrulline | cytosol | 2.1.3.3 | 1423827_._3_._peg_._85 | -

Genes: 1423827_._3_._peg_._732, 1423827_._3_._peg_._1807, 1423827_._3_._peg_._1801, 1423827_._3_._peg_._86, 1423827_._3_._peg_._85

Subsystem: Arginine and proline metabolism